One subsystem of KBase model GCF_000743945.1, a genome-scale metabolic model of Basilea psittacipulmonis DSM 24701: 11 reactions and 9 genes.
The model file names no subsystems; reactions are grouped by the subsystem or pathway that their identifiers have in BiGG, VMH, KEGG or MetaCyc, so a group may be only a fragment of its pathway.

1. (S)-malate:NAD+ oxidoreductase, EC 1.1.1.299, 1.1.1.37
   NAD + L-Malate <-> NADH + Oxaloacetate + H+  (cytosol)
   Genes: IX83_RS01665

2. acetyl-CoA:oxaloacetate C-acetyltransferase (thioester-hydrolysing), EC 2.3.3.1, 2.3.3.16, 2.3.3.3
   H2O + Acetyl-CoA + Oxaloacetate -> CoA + H+ + Citrate  (cytosol)
   Genes: IX83_RS01700

3. citrate hydro-lyase (cis-aconitate-forming), EC 4.2.1.3, 4.2.1.4
   Citrate <-> H2O + cis-Aconitate  (cytosol)
   Genes: IX83_RS07525

4. isocitrate hydro-lyase (cis-aconitate-forming), EC 4.2.1.3
   Isocitrate <-> H2O + cis-Aconitate  (cytosol)
   Genes: IX83_RS07525

5. Succinate:CoA ligase (ADP-forming), EC 6.2.1.5
   ATP + CoA + Succinate <-> ADP + Phosphate + Succinyl-CoA  (cytosol)
   Genes: IX83_RS04885 and IX83_RS04890

6. succinyl-CoA:enzyme N6-(dihydrolipoyl)lysine S-succinyltransferase, EC 2.3.1.61
   Succinyl-CoA + Dihydrolipoamide <-> CoA + S-Succinyldihydrolipoamide  (cytosol)
   Genes: IX83_RS01885

7. 3-Carboxy-1-hydroxypropyl-ThPP:lipoamde, EC 1.2.4.2
   Lipoamide + 3-Carboxy-1-hydroxypropyl-ThPP <-> TPP + S-Succinyldihydrolipoamide  (cytosol)
   Genes: IX83_RS01880

8. 2-Oxoglutarate:Thiamin diphosphate 2-oxidoreductase(decarboxylating, EC 1.2.4.2
   2-Oxoglutarate + TPP + H+ -> CO2 + 3-Carboxy-1-hydroxypropyl-ThPP  (cytosol)
   Genes: IX83_RS01880

9. (S)-malate hydro-lyase (fumarate-forming), EC 4.2.1.2
   L-Malate <-> H2O + Fumarate  (cytosol)
   Genes: IX83_RS06120

10. Isocitrate:NADP+ oxidoreductase (decarboxylating), EC 1.1.1.42
   NADP + Isocitrate <-> NADPH + H+ + Oxalosuccinate  (cytosol)
   Genes: IX83_RS07220

11. oxalosuccinate carboxy-lyase (2-oxoglutarate-forming), EC 1.1.1.42, 4.1.1.-
   H+ + Oxalosuccinate -> CO2 + 2-Oxoglutarate  (cytosol)
   Genes: IX83_RS07220

Subsystem: Citrate cycle (TCA cycle)